# 1-Acyl-sn-glycero-3-phosphoglycerol (N-C14:1) metabolism (SMP0681702)

Organism: Bacteroides uniformis
Category: Metabolite Pathway / Metabolic
Propagated by homology from SMP0653498

## Summary
The metabolism of 1-Acyl-sn-glycero-3-phosphoethanolamine compounds represents a tightly coordinated sequence of biosynthetic and degradative processes that connect lipid metabolism with central carbon pathways such as glycolysis. The pathway typically begins with the formation of glycerol 3-phosphate, generated through the NADPH-dependent reduction of dihydroxyacetone phosphate (DHAP) by glycerol-3-phosphate dehydrogenase, linking the lipid pathway to glycolytic intermediates. This glycerol 3-phosphate then serves as a foundational scaffold for phospholipid biosynthesis. In the first acylation step, glycerol-3-phosphate acyltransferase transfers an acyl group from a corresponding acyl-CoA (such as lauroyl-, myristoyl-, or palmitoyl-CoA) to the sn-1 position, producing a lysophosphatidic acid (LysoPA) species. A second acyl chain, typically unsaturated, is added at the sn-2 position by 1-acylglycerol-3-phosphate O-acyltransferase, forming a fully acylated phosphatidic acid (PA). This PA is then activated by CDP-diglyceride synthetase using cytidine triphosphate (CTP) to yield CDP-diacylglycerol (CDP-DG), a key intermediate in the biosynthesis of phospholipids. Through the action of phosphatidylserine synthase, L-serine is incorporated to form phosphatidylserine (PS), which is subsequently decarboxylated by phosphatidylserine decarboxylase to produce phosphatidylethanolamine (PE). This PE can then undergo N-acylation of its ethanolamine headgroup, catalyzed by phospholipase A1, which transfers an additional acyl group (often saturated) from an acyl-CoA to form 1-Acyl-sn-glycero-3-phosphoethanolamine (N-acyl-PE). At this point, the N-acyl-PE molecule may function as a membrane-associated signaling or structural lipid. However, it can also be routed back into central metabolism. Glycerophosphoryl diester phosphodiesterase hydrolyzes the compound to yield 1-acyl-sn-glycerol 3-phosphate, ethanolamine, and a proton. The liberated ethanolamine is further catabolized by ethanolamine ammonia-lyase, which converts it into acetaldehyde and ammonia. Acetaldehyde is then oxidized by acetaldehyde dehydrogenase in the presence of NAD⁺ and Coenzyme A to form acetyl-CoA, a core metabolic intermediate that feeds directly into the TCA cycle or glycolysis via the acetyl-CoA.